ubiquinol-8 biosynthesis (prokaryotic) in an organism or community that the file does not name
Subsystem of bin_022 (David-Lee86/min-com-choc), a genome-scale metabolic model of an organism or community that the file does not name. It holds 8 reactions and 4 genes.

1. Hydroxybenzoate octaprenyltransferase (4OHBENZOATE-OCTAPRENYLTRANSFER-RXN)
   all-trans-octaprenyl diphosphate + 4-Hydroxybenzoate -> 4-hydroxy-3-octaprenylbenzoate + diphosphate  (cytosol)
   Genes: bin_022_contig46_283533_284450_+

2. Octaprenyl-hydroxybenzoate decarboxylase (3-OCTAPRENYL-4-OHBENZOATE-DECARBOX-RXN)
   H+ + 4-hydroxy-3-octaprenylbenzoate -> 2-octaprenylphenol + CO2  (cytosol)

3. rxn03394 (2-OCTAPRENYLPHENOL-HYDROX-RXN)
   2-octaprenylphenol + dioxygen + NADPH + H+ -> 3-(all-trans-octaprenyl)benzene-1,2-diol + H2O + NADP+  (cytosol)

4. 2-octaprenyl-6-hydroxyphenyl methylase (2-OCTAPRENYL-6-OHPHENOL-METHY-RXN)
   S-adenosyl-L-methionine + 3-(all-trans-octaprenyl)benzene-1,2-diol -> H+ + 2-methoxy-6-(all-trans-octaprenyl)phenol + S-adenosyl-L-homocysteine  (cytosol)
   Genes: (bin_022_contig111_105128_105415_+) or (bin_022_contig111_104659_105087_+)

5. 2-OCTAPRENYL-6-METHOXYPHENOL-HYDROX-RXN
   2-methoxy-6-(all-trans-octaprenyl)phenol + dioxygen + NADPH + H+ -> 2-methoxy-6-all trans-octaprenyl-1,4-benzoquinol + H2O + NADP+  (cytosol)

6. 2-Octaprenyl-6-methoxy-benzoquinol methylase (2-OCTAPRENYL-METHOXY-BENZOQ-METH-RXN)
   S-adenosyl-L-methionine + 2-methoxy-6-all trans-octaprenyl-1,4-benzoquinol -> H+ + S-adenosyl-L-homocysteine + 6-methoxy-3-methyl-2-all-trans-octaprenyl-1,4-benzoquinol  (cytosol)
   Genes: bin_022_contig111_56552_57130_-

7. 2-octaprenyl-3-methyl-6-methoxy-1,4-benzoquinol hydroxylase (OCTAPRENYL-METHYL-METHOXY-BENZOQ-OH-RXN)
   6-methoxy-3-methyl-2-all-trans-octaprenyl-1,4-benzoquinol + dioxygen + a reduced two electron carrier -> 3-demethylubiquinol-8 + H2O + an oxidized electron carrier  (cytosol)

8. 3-Dimethylubiquinonol 3-methyltransferase (DHHB-METHYLTRANSFER-RXN)
   S-adenosyl-L-methionine + 3-demethylubiquinol-8 -> H+ + ubiquinol-8 + S-adenosyl-L-homocysteine  (cytosol)
   Genes: (bin_022_contig111_105128_105415_+) or (bin_022_contig111_104659_105087_+)

Genes: bin_022_contig111_105128_105415_+, bin_022_contig111_104659_105087_+, bin_022_contig46_283533_284450_+, bin_022_contig111_56552_57130_-